One subsystem of EMBL GEMs Providencia alcalifaciens Dmel2, a genome-scale metabolic model of Providencia alcalifaciens Dmel2: 8 reactions and 10 genes.
The model file names no subsystems; reactions are grouped by the subsystem or pathway that their identifiers have in BiGG, VMH, KEGG or MetaCyc, so a group may be only a fragment of its pathway.

reaction | equation | compartment | EC | gene rule | PMID
Isocitrate lyase | Isocitrate → Glyoxylate + Succinate | cytosol | 4.1.3.1 | WP_006663392.1 | -
Malate synthase | Acetyl-CoA + Glyoxylate + H2O → CoA + H+ + L-Malate | cytosol | 2.3.3.9 | WP_006663393.1 | -
Malic enzyme (NAD) | L-Malate + NAD+ → CO2 + NADH + Pyruvate | cytosol | 1.1.1.39 | CO695_RS06610 or CO695_RS18115 | -
Malic enzyme (NADP) | L-Malate + NADP+ → CO2 + NADPH + Pyruvate | cytosol | 1.1.1.40 | maeB | -
Inorganic diphosphatase | H2O + Diphosphate → H+ + 2 Phosphate | cytosol | 3.6.1.1 | ppa or surE or WP_006661594.1 | -
Inorganic triphosphatase | H2O + Inorganic triphosphate → H+ + Phosphate + Diphosphate | cytosol | 3.6.1.25 | surE or WP_006661594.1 | -
Phosphoenolpyruvate carboxylase | CO2 + H2O + Phosphoenolpyruvate → H+ + Oxaloacetate + Phosphate | cytosol | 4.1.1.31 | WP_006663180.1 | -
Phosphoenolpyruvate carboxykinase | ATP + Oxaloacetate → ADP + CO2 + Phosphoenolpyruvate | cytosol | 4.1.1.49 | pckA | -

Genes: WP_006663392.1, WP_006663393.1, CO695_RS06610, CO695_RS18115, maeB, ppa, surE, WP_006661594.1, WP_006663180.1, pckA

Subsystem: Anaplerotic Reactions